EMBL GEMs Streptococcus gordonii str Challis substr CH1: Membrane Lipid Metabolism
Organism: Streptococcus gordonii str Challis substr CH1
9 reactions and 8 genes.
The model file names no subsystems; reactions are grouped by the subsystem or pathway that their identifiers have in BiGG, VMH, KEGG or MetaCyc, so a group may be only a fragment of its pathway.

reaction | equation | compartment | EC | gene rule | PMID
ACACT1r: Acetyl-CoA C-acetyltransferase | 2 Acetyl-CoA <=> Acetoacetyl-CoA + CoA | cytosol | 2.3.1.9 | - | -
ACCOAC: Acetyl-CoA carboxylase | Acetyl-CoA + ATP + Bicarbonate => ADP + H+ + Malonyl-CoA + Phosphate | cytosol | 6.4.1.2 | WP_012130742.1 and WP_012130743.1 and WP_012130744.1 and WP_012130745.1 | -
MCOATA: Malonyl-CoA-ACP transacylase | Acyl carrier protein + Malonyl-CoA <=> CoA + Malonyl-[acyl-carrier protein] | cytosol | 2.3.1.86 | WP_012130747.1 and I6L84_RS06665 [WP_012130750_1] | -
KAS14: Beta-ketoacyl-ACP synthase | Acetyl-ACP + H+ + Malonyl-[acyl-carrier protein] => Acyl carrier protein + Acetoacetyl-ACP + CO2 | cytosol | 2.3.1.86 | WP_008809613.1 or WP_012130751.1 | -
ACOATA: Acetyl-CoA ACP transacylase | Acyl carrier protein + Acetyl-CoA <=> Acetyl-ACP + CoA | cytosol | 2.3.1.86 | WP_012130751.1 or (I6L84_RS06665 [WP_012130750_1] and WP_012130751.1) | -
KAS15: Beta-ketoacyl-ACP synthase (2) | Acetyl-CoA + H+ + Malonyl-[acyl-carrier protein] => Acetoacetyl-ACP + CO2 + CoA | cytosol | 2.3.1.180 | WP_012130751.1 | -
MACPD: Malonyl-ACP decarboxylase | H+ + Malonyl-[acyl-carrier protein] => Acetyl-ACP + CO2 | cytosol | 4.1.1.87 | WP_012130751.1 | -
ACOAD1f: Acyl-CoA dehydrogenase (butanoyl-CoA) | Butanoyl-CoA + FAD <=> Crotonoyl-CoA + FADH2 | cytosol | 1.3.99.3 | - | -
ACOAD2f: Acyl-CoA dehydrogenase (hexanoyl-CoA) | FAD + Hexanoyl-CoA (n-C6:0CoA) <=> FADH2 + Trans-Hex-2-enoyl-CoA | cytosol | 1.3.99.3 | - | -